Tetracycline biosynthesis in Roseiflexus sp. (strain RS-1)
Subsystem of Path2Models BMID000000140693, a genome-scale metabolic model of Roseiflexus sp. (strain RS-1). It holds 1 reaction and 7 genes.
The model assigns no subsystems; reactions are grouped by the KEGG pathway of their KEGG reaction, so a group may be only a fragment of its pathway. Arrows are two-way because the pipeline did not curate directions.

1. Acetyl-CoA:carbon-dioxide ligase (ADP-forming), EC 6.4.1.2
   H(+) + malonyl-CoA(5-) + ADP + phosphate ⇌ acetyl-CoA(4-) + ATP + bicarbonate  (intracellular)
   Genes: RoseRS_0392 or RoseRS_0393 or RoseRS_3172 or RoseRS_3199 or RoseRS_3200 or RoseRS_3203 or RoseRS_3603